2420308.3 (emmamglass/PATHGENN): Arginine and proline metabolism
Organism: Streptococcus sp. FDAARGOS_520
16 reactions and 24 genes.
The model file names no subsystems; reactions are grouped by the subsystem or pathway that their identifiers have in BiGG, VMH, KEGG or MetaCyc, so a group may be only a fragment of its pathway.
Gene identifiers with a prefix, such as sag:SAG1474, appear to be sequence matches in KEGG and can belong to other species.

1. 4-Guanidinobutanamide amidohydrolase, EC 3.5.1.4
   4-Guanidinobutanamide + H2O -> 4-Guanidinobutanoate + NH3  (cytosol)
   Genes: sag:SAG1474 or sag:SAG1611 or lagg:B0E33_10030

2. Acetyl-Coa:Putrescine N-Acetyltransferase, EC 2.3.1.57
   Putrescine + Acetyl-CoA -> N-Acetylputrescine + CoA + H+  (cytosol)
   Genes: wko:WKK_01060 or fmg:HYN48_00045 or cdq:BOQ54_14560 or tje:TJEJU_1816 or blh:BaLi_c23370 or pms:KNP414_04298

3. 4-(Glutamylamino)butanoate amidohydrolase, EC 3.5.1.94
   gamma-Glutamyl-GABA + H2O <-> GABA + L-Glutamate  (cytosol)
   Genes: kpv:KPNIH29_09480

4. ATP-L-glutamate 5-phosphotransferase, EC 2.7.2.11
   L-Glutamate + ATP <-> L-Glutamyl 5-phosphate + ADP  (cytosol)
   Genes: sag:SAG0283

5. Glutamate-5-Semialdehyde Dehydrogenase, Glyoxysome, EC 1.2.1.41
   NADPH + H+ + L-Glutamyl 5-phosphate -> L-Glutamate5-semialdehyde + NADP + Phosphate  (cytosol)
   Genes: sag:SAG0284

6. Amino-Acid N-Acetyltransferase, EC 2.3.1.1
   Acetyl-CoA + L-Glutamate -> N-Acetyl-L-glutamate + CoA + H+  (cytosol)
   Genes: aoi:AORI_2263

7. Urea-1-carboxylate amidohydrolase, EC 3.5.1.54
   Allophanate + H2O + 3 H+ -> 2 CO2 + 2 NH3  (cytosol)
   Genes: ndp:E2C04_14660

8. ARGININE-DEIMINASE-RXN, EC 3.5.3.6
   L-Arginine + H2O -> Citrulline + NH3  (cytosol)
   Genes: sag:SAG2163

9. Carbamoyl-phosphate:L-ornithine carbamoyltransferase, EC 2.1.3.3
   Ornithine + Carbamoylphosphate -> Phosphate + H+ + Citrulline  (cytosol)
   Genes: sag:SAG2165 or sag:SAG2126 or stq:Spith_0607 or csci:HDCHBGLK_00892

10. L-Ornithine Ammonia-Lyase (Cyclizing; L-Proline-Forming), EC 4.3.1.12
   Ornithine -> L-Proline + NH3  (cytosol)
   Genes: car:cauri_1343

11. Proline Racemase, EC 5.1.1.4
   L-Proline -> D-Proline  (cytosol)
   Genes: hdi:HDIA_0807

12. 1-pyrroline-5-carboxylate reductase, EC 1.5.1.2
   NADP + L-Proline <-> 1-Pyrroline-5-carboxylate + NADPH + 2 H+  (cytosol)
   Genes: sag:SAG0173 or fpla:A4U99_07255

13. 1-pyrroline-5-carboxylate reductase, EC 1.5.1.2
   NAD + L-Proline <-> NADH + 2 H+ + 1-Pyrroline-5-carboxylate  (cytosol)
   Genes: sag:SAG0173 or fpla:A4U99_07255

14. HPROa, EC 1.5.1.2
   trans-4-Hydroxy-L-proline + NAD <-> 3-Hydroxy-L-1-pyrroline-5-carboxylate + NADH + 2 H+  (cytosol)
   Genes: sag:SAG0173 or fpla:A4U99_07255

15. L-hydroxyproline dehydrogenase (NADP), EC 1.5.1.2
   NADP + trans-4-Hydroxy-L-proline <-> NADPH + 2 H+ + 3-Hydroxy-L-1-pyrroline-5-carboxylate  (cytosol)
   Genes: sag:SAG0173 or fpla:A4U99_07255

16. Creatinine amidohydrolase, EC 3.5.2.10
   Creatinine + H2O <-> Creatine  (cytosol)
   Genes: crs:FQB35_12790

Genes: sag:SAG1474, sag:SAG1611, lagg:B0E33_10030, sag:SAG0283, wko:WKK_01060, fmg:HYN48_00045, cdq:BOQ54_14560, tje:TJEJU_1816, blh:BaLi_c23370, pms:KNP414_04298, kpv:KPNIH29_09480, ndp:E2C04_14660, sag:SAG2163, hdi:HDIA_0807, sag:SAG2165, sag:SAG2126, stq:Spith_0607, csci:HDCHBGLK_00892, car:cauri_1343, sag:SAG0284, sag:SAG0173, fpla:A4U99_07255, crs:FQB35_12790, aoi:AORI_2263